One subsystem of Generated by homology with MetaCyc database (JunGeng/Microbiota-D3), a genome-scale metabolic model of Streptococcus thermophilus JIM 8232: 4 reactions and 4 genes.

- ATP + D-Glucose → ADP + D-glucose-6-phosphate + H+ in the system. glucokinase;alpha-D-glucopyranose 6-kinase;ATP:D-glucose 6-phosphotransferase;hexokinase (EC 2.7.1.1, 2.7.1.2), encoded by H0506_RS03635 [WP_011225772.1]. Rhea 17825; KEGG R01786, R00299.
- D-glucose-6-phosphate ⇌ beta-D-fructofuranose 6-phosphate in the system. phosphohexose isomerase;phosphoglucose isomerase;glucose-6-phosphate isomerase;Glucose-6-phosphate isomerase;glucose 6-phosphate isomerase (EC 5.3.1.9), encoded by WP_014621107.1. Rhea 11819; KEGG R00771.
- ATP + beta-D-fructofuranose 6-phosphate → ADP + beta-D-fructose 1,6-bisphosphate + H+ in the system. 6-phosphofructokinase;6-phosphofructose kinase (EC 2.7.1.11), encoded by pfkA [WP_011681243.1]. Rhea 16110; KEGG R00756.
- beta-D-fructose 1,6-bisphosphate ⇌ glycerone phosphate + D-glyceraldehyde 3-phosphate in the system. fructose-bisphosphate aldolase;fructose-1,6-bisphosphate aldolase;D-fructose-1,6-bisphosphate D-glyceraldehyde-3-phosphate-lyase (glycerone-phosphate-forming);fructose bisphosphate aldolase;D-fructose 1,6-bisphosphate aldolase (EC 4.1.2.13), encoded by WP_014608782.1. Rhea 14732; KEGG R01068.

Subsystem: 1,3-propanediol biosynthesis (engineered)